One subsystem of mbry_add_from_modelseeddrf_1 (xinlia/BuildGEM), a genome-scale metabolic model of an organism or community that the file does not name: 12 reactions and 7 genes.
The model file names no subsystems; reactions are grouped by the subsystem or pathway that their identifiers have in BiGG, VMH, KEGG or MetaCyc, so a group may be only a fragment of its pathway.

- ATP + Toxopyrimidine => ADP + H+ + 4-Amino-5-phosphomethyl-2-methylpyrimidine in the cytosol. ATP:4-amino-5-hydroxymethyl-2-methylpyrimidine 5-phosphotransferase (EC 2.7.1.49), encoded by B1812_RS13115.
- ATP + H+ + 4-Amino-5-phosphomethyl-2-methylpyrimidine => ADP + 4-Amino-2-methyl-5-diphosphomethylpyrimidine in the cytosol. ATP:4-amino-2-methyl-5-phosphomethylpyrimidine phosphotransferase (EC 2.7.4.7), encoded by B1812_RS13115.
- 4-Methyl-5--2-phosphoethyl-thiazole + 4-Amino-2-methyl-5-diphosphomethylpyrimidine => PPi + Thiamine phosphate in the cytosol. 2-methyl-4-amino-5-hydroxymethylpyrimidine-diphosphate:4-methyl-5-(2-phosphoethyl)-thiazole 2-methyl-4-aminopyridine-5-methenyltransferase (EC 2.5.1.3), encoded by B1812_RS13125 and B1812_RS05245.
- ATP + H+ + Thiamine phosphate => ADP + TPP in the cytosol. ATP:thiamin-phosphate phosphotransferase (EC 2.7.4.16), encoded by B1812_RS18045.
- 2 H+ + 4-Amino-2-methyl-5-diphosphomethylpyrimidine + 2-(2-Carboxy-4-methylthiazol-5-yl)ethyl phosphate => CO2 + PPi + Thiamine phosphate in the cytosol. thiamine-phosphate diphosphorylase (EC 2.5.1.3), encoded by B1812_RS13125 and B1812_RS05245.
- S-Adenosyl-L-methionine + AIR <=> Formate + L-Methionine + H+ + CO + 4-Amino-5-phosphomethyl-2-methylpyrimidine + 5'-Deoxyadenosine in the cytosol. thiC (gene name) (EC 4.1.99.17), encoded by B1812_RS09850.
- Pyruvate + H+ + Glyceraldehyde3-phosphate => CO2 + 1-deoxy-D-xylulose5-phosphate in the cytosol. 1-Deoxy-D-xylulose-5-phosphate pyruvate-lyase (carboxylating) (EC 2.2.1.7), encoded by B1812_RS01150.
- C15814 + 1-deoxy-D-xylulose5-phosphate + Iminoglycine => C15810 + 2 H2O + (2R,5Z)-4-methyl-5-[2-(phosphonatooxy)ethylidene]-2,5-dihydro-1,3-thiazole-2-carboxylate in the cytosol. 1-deoxy-D-xylulose 5-phosphate:thiol sulfurtransferase, no gene assigned.
- O2 + Glycine => H2O2 + Iminoglycine in the cytosol. glycine oxidase (EC 1.4.3.19), encoded by B1812_RS05230.
- Glycine => 2 H+ + Iminoglycine in the cytosol. glycine oxidase (EC 1.4.3.19), no gene assigned.
- C15811 + L-Cysteine => C15812 + L-Alanine in the cytosol. L-cysteine:[ThiI] sulfurtransferase (EC 2.8.1.7), no gene assigned.
- Toxopyrimidine => AIR in the cytosol. rxn02485, no gene assigned.

Genes: B1812_RS13125, B1812_RS05245, B1812_RS13115, B1812_RS01150, B1812_RS18045, B1812_RS05230, B1812_RS09850

Subsystem: Thiamine metabolism